GCA_002959915.1 (dienerlab/2026_strain_course): PWY-8427
Organism: an organism or community that the file does not name
44 reactions and 1 gene.

1. (3R)-3-Hydroxybutanoyl-[acyl-carrier-protein] hydro-lyase, EC 4.2.1.59
   (R)-3-Hydroxybutanoyl-[acyl-carrier protein] → H2O + But-2-enoyl-[acyl-carrier protein]  (cytosol)

2. 3-hydroxyacyl-[acyl-carrier-protein] dehydratase (n-C4:0), EC 4.2.1.59
   (R)-3-Hydroxyacyl-[acyl-carrier protein] ⇌ H2O + But-2-enoyl-[acyl-carrier protein]  (cytosol)

3. (3R)-3-Hydroxybutanoyl-[acyl-carrier-protein] hydro-lyase, EC 4.2.1.59
   D-3-Hydroxyhexanoyl-[acp] ⇌ H2O + (2E)-Hexenoyl-[acp]  (cytosol)

4. (3R)-3-Hydroxypalmitoyl-[acyl-carrier-protein] hydro-lyase, EC 4.2.1.59
   R-3-hydroxypalmitoyl-acyl-carrierprotein- ⇌ H2O + (2E)-Hexadecenoyl-[acp]  (cytosol)

5. (3R)-3-Hydroxybutanoyl-[acyl-carrier-protein] hydro-lyase, EC 4.2.1.59
   (R)-3-Hydroxyoctanoyl-[acyl-carrier protein] → H2O + (2E)-Octenoyl-[acp]  (cytosol)

6. (3R)-3-Hydroxypalmitoyl-[acyl-carrier-protein] hydro-lyase, EC 4.2.1.59
   HMA ⇌ H2O + (2E)-Tetradecenoyl-[acp]  (cytosol)

7. (3R)-3-Hydroxypalmitoyl-[acyl-carrier-protein]:NADP+ oxidoreductase, EC 1.1.1.100
   NADP + R-3-hydroxypalmitoyl-acyl-carrierprotein- ⇌ H+ + NADPH + 3-oxohexadecanoyl-acp  (cytosol)
   Genes: PPDE01000008_1_96

8. (3R)-3-Hydroxyhexanoyl-[acyl-carrier-protein]:NADP+ oxidoreductase, EC 1.1.1.100
   NADP + D-3-Hydroxyhexanoyl-[acp] ⇌ H+ + NADPH + 3-Oxohexanoyl-[acp]  (cytosol)
   Genes: PPDE01000008_1_96

9. (3R)-3-Hydroxydecanoyl-[acyl-carrier-protein]:NADP+ oxidoreductase, EC 1.1.1.100
   H+ + NADPH + 3-oxodecanoyl-acp → NADP + (R)-3-Hydroxydecanoyl-[acyl-carrier protein]  (cytosol)
   Genes: PPDE01000008_1_96

10. (3R)-3-Hydroxybutanoyl-[acyl-carrier-protein] hydro-lyase, EC 4.2.1.59
   (R)-3-Hydroxydecanoyl-[acyl-carrier protein] ⇌ H2O + (2E)-Decenoyl-[acp]  (cytosol)

11. (3R)-3-Hydroxybutanoyl-[acyl-carrier protein]:NADP+ oxidoreductase, EC 1.1.1.100
   NADP + (R)-3-Hydroxybutanoyl-[acyl-carrier protein] ⇌ H+ + NADPH + Acetoacetyl-ACP  (cytosol)
   Genes: PPDE01000008_1_96

12. (3R)-3-Hydroxydodecanoyl-[acyl-carrier-protein]:NADP+ oxidoreductase, EC 1.1.1.100
   NADP + D-3-Hydroxydodecanoyl-[acp] ⇌ H+ + NADPH + 3-oxododecanoyl-acp  (cytosol)
   Genes: PPDE01000008_1_96

13. (3R)-3-Hydroxyoctanoyl-[acyl-carrier-protein]:NADP+ oxidoreductase, EC 1.1.1.100
   NADP + (R)-3-Hydroxyoctanoyl-[acyl-carrier protein] ⇌ H+ + NADPH + 3-oxooctanoyl-acp  (cytosol)
   Genes: PPDE01000008_1_96

14. (3R)-3-Hydroxytetradecanoyl-[acyl-carrier-protein]:NADP+ oxidoreductase, EC 1.1.1.100
   NADP + HMA ⇌ H+ + NADPH + 3-oxotetradecanoyl-acp  (cytosol)
   Genes: PPDE01000008_1_96

15. 4-methyl-3-oxo-hexanoyl-ACP:NADP+ oxidoreductase, EC 1.1.1.100
   H+ + NADPH + 4-methyl-3-oxo-hexanoyl-ACP ⇌ NADP + 4-methyl-3-hydroxy-hexanoyl-ACP  (cytosol)
   Genes: PPDE01000008_1_96

16. 6-methyl-3-oxo-octanoyl-ACP:NADP+ oxidoreductase, EC 1.1.1.100
   H+ + NADPH + 6-methyl-3-oxo-octanoyl-ACP ⇌ NADP + 6-methyl-3-hydroxy-octanoyl-ACP  (cytosol)
   Genes: PPDE01000008_1_96

17. 8-methyl-3-oxo-decanoyl-ACP:NADP+ oxidoreductase, EC 1.1.1.100
   H+ + NADPH + 8-methyl-3-oxo-decanoyl-ACP ⇌ NADP + 8-methyl-3-hydroxy-decanoyl-ACP  (cytosol)
   Genes: PPDE01000008_1_96

18. 10-methyl-3-oxo-dodecanoyl-ACP:NADP+ oxidoreductase, EC 1.1.1.100
   H+ + NADPH + 10-methyl-3-oxo-dodecanoyl-ACP ⇌ NADP + 10-methyl-3-hydroxy-dodecanoyl-ACP  (cytosol)
   Genes: PPDE01000008_1_96

19. 12-methyl-3-oxo-tetra-decanoyl-ACP:NADP+ oxidoreductase, EC 1.1.1.100
   H+ + NADPH + 12-methyl-3-oxo-tetra-decanoyl-ACP ⇌ NADP + 12-methyl-3-hydroxy-tetra-decanoyl-ACP  (cytosol)
   Genes: PPDE01000008_1_96

20. 14-methyl-3-oxo-hexa-decanoyl-ACP:NADP+ oxidoreductase, EC 1.1.1.100
   H+ + NADPH + 14-methyl-3-oxo-hexa-decanoyl-ACP ⇌ NADP + 14-methyl-3-hydroxy-hexa-decanoyl-ACP  (cytosol)
   Genes: PPDE01000008_1_96

21. 5-methyl-3-oxo-hexanoyl-ACP:NADP+ oxidoreductase, EC 1.1.1.100
   H+ + NADPH + 5-methyl-3-oxo-hexanoyl-ACP ⇌ NADP + 5-methyl-3-hydroxy-hexanoyl-ACP  (cytosol)
   Genes: PPDE01000008_1_96

22. 7-methyl-3-oxo-octanoyl-ACP:NADP+ oxidoreductase, EC 1.1.1.100
   H+ + NADPH + 7-methyl-3-oxo-octanoyl-ACP ⇌ NADP + 7-methyl-3-hydroxy-octanoyl-ACP  (cytosol)
   Genes: PPDE01000008_1_96

23. 9-methyl-3-oxo-decanoyl-ACP:NADP+ oxidoreductase, EC 1.1.1.100
   H+ + NADPH + 9-methyl-3-oxo-decanoyl-ACP ⇌ NADP + 9-methyl-3-hydroxy-decanoyl-ACP  (cytosol)
   Genes: PPDE01000008_1_96

24. 11-methyl-3-oxo-dodecanoyl-ACP:NADP+ oxidoreductase, EC 1.1.1.100
   H+ + NADPH + 11-methyl-3-oxo-dodecanoyl-ACP ⇌ NADP + 11-methyl-3-hydroxy-dodecanoyl-ACP  (cytosol)
   Genes: PPDE01000008_1_96

25. 13-methyl-3-oxo-tetra-decanoyl-ACP:NADP+ oxidoreductase, EC 1.1.1.100
   H+ + NADPH + 13-methyl-3-oxo-tetra-decanoyl-ACP ⇌ NADP + 13-methyl-3-hydroxy-tetra-decanoyl-ACP  (cytosol)
   Genes: PPDE01000008_1_96

26. 15-methyl-3-oxo-hexa-decanoyl-ACP:NADP+ oxidoreductase, EC 1.1.1.100
   H+ + NADPH + 15-methyl-3-oxo-hexa-decanoyl-ACP ⇌ NADP + 15-methyl-3-hydroxy-hexa-decanoyl-ACP  (cytosol)
   Genes: PPDE01000008_1_96

27. 4-methyl-3-oxo-pentanoyl-ACP:NADP+ oxidoreductase, EC 1.1.1.100
   H+ + NADPH + 4-methyl-3-oxo-pentanoyl-ACP ⇌ NADP + 4-methyl-3-hydroxy-pentanoyl-ACP  (cytosol)
   Genes: PPDE01000008_1_96

28. 6-methyl-3-oxo-heptanoyl-ACP:NADP+ oxidoreductase, EC 1.1.1.100
   H+ + NADPH + 6-methyl-3-oxo-heptanoyl-ACP ⇌ NADP + 6-methyl-3-hydroxy-heptanoyl-ACP  (cytosol)
   Genes: PPDE01000008_1_96

29. 8-methyl-3-oxo-nonanoyl-ACP:NADP+ oxidoreductase, EC 1.1.1.100
   H+ + NADPH + 8-methyl-3-oxo-nonanoyl-ACP ⇌ NADP + 8-methyl-3-hydroxy-nonanoyl-ACP  (cytosol)
   Genes: PPDE01000008_1_96

30. 10-methyl-3-oxo-undecanoyl-ACP:NADP+ oxidoreductase, EC 1.1.1.100
   H+ + NADPH + 10-methyl-3-oxo-undecanoyl-ACP ⇌ NADP + 10-methyl-3-hydroxy-undecanoyl-ACP  (cytosol)
   Genes: PPDE01000008_1_96

31. 12-methyl-3-oxo-tridecanoyl-ACP:NADP+ oxidoreductase, EC 1.1.1.100
   H+ + NADPH + 12-methyl-3-oxo-tridecanoyl-ACP ⇌ NADP + 12-methyl-3-hydroxy-tridecanoyl-ACP  (cytosol)
   Genes: PPDE01000008_1_96

32. 14-methyl-3-oxo-pentadecanoyl-ACP:NADP+ oxidoreductase, EC 1.1.1.100
   H+ + NADPH + 14-methyl-3-oxo-pentadecanoyl-ACP ⇌ NADP + 14-methyl-3-hydroxy-pentadecanoyl-ACP  (cytosol)
   Genes: PPDE01000008_1_96

33. 3-Hydroxyoctodecanoyl-ACP:NADP+ oxidoreductase, EC 1.1.1.100
   H+ + NADPH + 3-Oxooctodecanoyl-ACP ⇌ NADP + 3-Hydroxyoctodecanoyl-ACP  (cytosol)
   Genes: PPDE01000008_1_96

34. (3R)-3-Hydroxypalmitoyl-[acyl-carrier protein] hydro-lyase, EC 4.2.1.59
   R-3-hydroxypalmitoyl-acyl-carrierprotein- ⇌ H2O + 2-Hexadecenoyl-[acyl-carrier protein]  (cytosol)

35. 3-oxoacyl-[acyl-carrier-protein] reductase (n-C12:1), EC 1.1.1.100
   H+ + NADPH + 3-oxo-cis-dodec-5-enoyl-[acyl-carrier protein] ⇌ NADP + (R)-3-hydroxy-cis-dodec-5-enoyl-[acyl-carrier protein]  (cytosol)
   Genes: PPDE01000008_1_96

36. 3-hydroxyacyl-[acyl-carrier-protein] dehydratase (n-C12:1), EC 4.2.1.59
   (R)-3-hydroxy-cis-dodec-5-enoyl-[acyl-carrier protein] → H2O + trans-3-cis-5-dodecenoyl-[acyl-carrier protein]  (cytosol)

37. 3-oxoacyl-[acyl-carrier-protein] reductase (n-C14:1), EC 1.1.1.100
   H+ + NADPH + 3-oxo-cis-myristol-7-eoyl-[acyl-carrier protein] ⇌ NADP + (R)-3-hydroxy-cis-myristol-7-eoyl-[acyl-carrier protein]  (cytosol)
   Genes: PPDE01000008_1_96

38. 3-hydroxyacyl-[acyl-carrier-protein] dehydratase (n-C14:1), EC 4.2.1.59
   (R)-3-hydroxy-cis-myristol-7-eoyl-[acyl-carrier protein] → H2O + trans-3-cis-7-myristoleoyl-[acyl-carrier protein]  (cytosol)

39. 3-oxoacyl-[acyl-carrier-protein] reductase (n-C16:1), EC 1.1.1.100
   H+ + NADPH + 3-oxo-cis-palm-9-eoyl-[acyl-carrier protein] ⇌ NADP + (R)-3-hydroxy-cis-palm-9-eoyl-[acyl-carrier protein]  (cytosol)
   Genes: PPDE01000008_1_96

40. 3-hydroxyacyl-[acyl-carrier-protein] dehydratase (n-C16:1), EC 4.2.1.59
   (R)-3-hydroxy-cis-palm-9-eoyl-[acyl-carrier protein] → H2O + trans-3-cis-9-palmitoleoyl-[acyl-carrier protein]  (cytosol)

41. 3-oxoacyl-[acyl-carrier-protein] reductase (n-C18:0), EC 1.1.1.100
   H+ + NADPH + 3-Oxooctadecanoyl-[acyl-carrier protein] ⇌ NADP + R-3-Hydroxyoctadecanoyl-acyl-carrierprotein-  (cytosol)
   Genes: PPDE01000008_1_96

42. 3-hydroxyacyl-[acyl-carrier-protein] dehydratase (n-C18:0), EC 4.2.1.59
   R-3-Hydroxyoctadecanoyl-acyl-carrierprotein- → H2O + trans-octadec-2-enoyl-[acyl-carrier protein]  (cytosol)

43. 3-oxoacyl-[acyl-carrier-protein] reductase (n-C18:1), EC 1.1.1.100
   H+ + NADPH + 3-oxo-cis-vacc-11-enoyl-[acyl-carrier protein] ⇌ NADP + (R)-3-hydroxy-cis-vacc-11-enoyl-[acyl-carrier protein]  (cytosol)
   Genes: PPDE01000008_1_96

44. 3-hydroxyacyl-[acyl-carrier-protein] dehydratase (n-C18:1), EC 4.2.1.59
   (R)-3-hydroxy-cis-vacc-11-enoyl-[acyl-carrier protein] → H2O + trans-3-cis-11-vacceoyl-[acyl-carrier protein]  (cytosol)